PWY-8440 in an organism or community that the file does not name
Subsystem of CAG-269_sp904419495 (ParkinsonLab/Chicken_microbiome), a genome-scale metabolic model of an organism or community that the file does not name. It holds 7 reactions and 3 genes.

1. 1,2-Ethanediol:NAD+ oxidoreductase (rxn01305_c0), EC 1.1.1.77
   NAD + 1,2-Ethanediol <-> H+ + NADH + Glycolaldehyde  (cytosol)
   Genes: k141_456_376_1611 or k141_648_5800_4655

2. Deoxyguanosine:orthophosphate ribosyltransferase (rxn01446_c0), EC 2.4.2.2, 2.4.2.4
   Phosphate + Deoxyguanosine <-> deoxyribose-1-phosphate + Guanine  (cytosol)
   Genes: k141_184_1_981

3. deoxyuridine:orthophosphate 2-deoxy-D-ribosyltransferase (rxn01799_c0), EC 2.4.2.2, 2.4.2.4
   Phosphate + Deoxyuridine <-> Uracil + deoxyribose-1-phosphate  (cytosol)
   Genes: k141_184_1_981

4. Deoxyinosine:orthophosphate ribosyltransferase (rxn01985_c0), EC 2.4.2.2, 2.4.2.4
   Phosphate + Deoxyinosine <-> deoxyribose-1-phosphate + HYXN  (cytosol)
   Genes: k141_184_1_981

5. Propane-1,2-diol:NAD+ oxidoreductase (rxn01615_c0), EC 1.1.1.77
   NAD + 1,2-Propanediol <-> H+ + NADH + L-Lactaldehyde  (cytosol)
   Genes: k141_456_376_1611 or k141_648_5800_4655

6. (S)-Propane-1,2-diol:NAD+ oxidoreductase (rxn15317_c0), EC 1.1.1.77
   NAD + (2S)-propane-1,2-diol <-> H+ + NADH + L-Lactaldehyde  (cytosol)
   Genes: k141_456_376_1611 or k141_648_5800_4655

7. (R)-Propane-1,2-diol:NAD+ oxidoreductase (rxn02209_c0), EC 1.1.1.77
   NAD + (R)-1,2-Propanediol <-> H+ + NADH + D-Lactaldehyde  (cytosol)
   Genes: k141_456_376_1611 or k141_648_5800_4655

Genes: k141_456_376_1611, k141_648_5800_4655, k141_184_1_981